Folate Metabolism in an organism or community that the file does not name
Subsystem of Model Exported from COBRA Toolbox (beggi9/ElAA4), a genome-scale metabolic model of an organism or community that the file does not name. It holds 5 reactions and 4 genes.

1. Methylenetetrahydrofolate dehydrogenase (NADP), EC 1.5.1.5
   Nicotinamide adenine dinucleotide phosphate + 5,10-Methylenetetrahydrofolate <-> Nicotinamide adenine dinucleotide phosphate - reduced + 5,10-Methenyltetrahydrofolate  (cytoplasm)
   Genes: COBRAProtein941 [BUE86_RS09145]

2. Methenyltetrahydrofolate cyclohydrolase, EC 3.5.4.9, 1.5.1.15
   H2O + 5,10-Methenyltetrahydrofolate <-> H+ + 10-Formyltetrahydrofolate  (cytoplasm)
   Genes: COBRAProtein941 [BUE86_RS09145]

3. Tetrahydrofolate aminomethyltransferase, EC 2.1.2.10
   H2O + 5,10-Methenyltetrahydrofolate -> H+ + 5-Formyltetrahydrofolate  (cytoplasm)
   Genes: COBRAProtein211 [BUE86_RS20305]

4. Aminomethyltransferase, EC 2.1.2.10
   H+ + 5-Formyltetrahydrofolate -> H2O + 5,10-Methenyltetrahydrofolate  (cytoplasm)
   Genes: COBRAProtein614 [BUE86_RS18595]

5. 5,10-methylenetetrahydrofolate reductase (NADH), EC 1.5.1.20
   2 H+ + Nicotinamide adenine dinucleotide - reduced + 5,10-Methylenetetrahydrofolate -> Nicotinamide adenine dinucleotide + 5-Methyltetrahydrofolate  (cytoplasm)
   Genes: COBRAProtein942 [BUE86_RS14940]